One subsystem of AGORA 1.03 Clostridium tyrobutyricum DSM 2637 = ATCC 25755 = JCM 11008, a genome-scale metabolic model of Clostridium tyrobutyricum DSM 2637 = ATCC 25755 = JCM 11008: 6 reactions and 8 genes.

1. L-arabinitol:NADP oxidoreductase
   L-arabinitol + NADP+ <-> L-arabinose + H+ + NADPH  (cytosol)
   Genes: g.207086.CDS.243

2. L-arabinose isomerase, EC 5.3.1.4, 5.3.1.5
   L-arabinose <-> L-Ribulose  (cytosol)
   Genes: g.207086.CDS.1793 or g.207086.CDS.2608

3. D ribose aldose ketose isomerase
   D-ribose <-> D-ribulose  (cytosol)
   Genes: g.207086.CDS.1545

4. L-ribulose-5-phosphate 3-epimerase
   L-Ribulose 5-phosphate <-> L-Xylulose 5-phosphate  (cytosol)
   Genes: 1121342.3.peg.511

5. UDPglucoseNAD+ oxidoreductase
   H2O + 2 NAD+ + UDPglucose <-> 3 H+ + 2 NADH + UDP-D-glucuronate  (cytosol)
   Genes: g.207086.CDS.2535

6. xylose isomerase, EC 5.3.1.5
   aldehydo-D-xylose <-> D-xylulose  (cytosol)
   Genes: g.207086.CDS.1451 or g.207086.CDS.310

Subsystem: Pentose and glucuronate interconversions